One subsystem of Path2Models BMID000000141518, a genome-scale metabolic model of Paenibacillus mucilaginosus (strain KNP414): 9 reactions and 18 genes.
The model assigns no subsystems; reactions are grouped by the KEGG pathway of their KEGG reaction, so a group may be only a fragment of its pathway. Arrows are two-way because the pipeline did not curate directions.

1. ATP:D-glucose 6-phosphotransferase, EC 2.7.1.1, 2.7.1.2
   H(+) + beta-D-glucose 6-phosphate(2-) + ADP <=> ATP + D-glucopyranose  (intracellular)
   Genes: KNP414_00206 or KNP414_01507 or KNP414_06216

2. dTDP-6-deoxy-L-talose:NADP+ 4-oxidoreductase, EC 1.1.1.133, 1.1.1.134
   H(+) + dTDP-4-dehydro-6-deoxy-L-mannose(2-) + NADPH <=> NADP(+) + dTDP-6-deoxy-beta-L-mannose  (intracellular)
   Genes: KNP414_06545

3. dTDP-4-dehydro-6-deoxy-D-glucose 3,5-epimerase, EC 5.1.3.13
   dTDP-4-dehydro-6-deoxy-L-mannose(2-) <=> dTDP-4-dehydro-6-deoxy-alpha-D-glucose  (intracellular)
   Genes: KNP414_06544

4. dTDPglucose 4,6-hydro-lyase, EC 4.2.1.46
   H2O + dTDP-4-dehydro-6-deoxy-alpha-D-glucose <=> dTDP-alpha-D-glucose  (intracellular)
   Genes: KNP414_06546 or MetaCyc_GJD1_5370_MONOMER

5. dTTP:alpha-D-glucose-1-phosphate thymidylyltransferase, EC 2.7.7.24, 2.7.7.33
   H(+) + diphosphate(3-) + dTDP-alpha-D-glucose <=> H(+) + dTTP(3-) + alpha-D-glucose 1-phosphate(2-)  (intracellular)
   Genes: KNP414_06547

6. alpha-D-Glucose 1-phosphate 1,6-phosphomutase, EC 5.4.2.2, 5.4.2.5
   beta-D-glucose 6-phosphate(2-) <=> alpha-D-glucose 1-phosphate(2-)  (intracellular)
   Genes: KNP414_00081

7. myo-Inositol:NAD+ 2-oxidoreductase, EC 1.1.1.18
   H(+) + NADH(2-) + 2,4,6/3,5-pentahydroxycyclohexanone <=> myo-inositol + NAD(+)  (intracellular)
   Genes: KNP414_06101

8. 1D-myo-Inositol 3-phosphate phosphohydrolase, EC 3.1.3.25
   H2O + 1D-myo-inositol 3-phosphate(2-) <=> myo-inositol + phosphate  (intracellular)
   Genes: KNP414_00552 or KNP414_01938 or KNP414_02616 or KNP414_05196 or MetaCyc_GJD1_552_MONOMER or MetaCyc_GJD1_1938_MONOMER or MetaCyc_GJD1_2616_MONOMER or MetaCyc_GJD1_5196_MONOMER

9. 1D-myo-inositol-3-phosphate lyase (isomerizing), EC 5.5.1.4
   beta-D-glucose 6-phosphate(2-) <=> 1D-myo-inositol 3-phosphate(2-)  (intracellular)

Subsystem: Streptomycin biosynthesis